Chloroalkane and chloroalkene degradation in Capnocytophaga canis
Subsystem of 1848903.5 (emmamglass/ProbioticsAndWomensHealth), a genome-scale metabolic model of Capnocytophaga canis. It holds 4 reactions and 3 genes.
The model file names no subsystems; reactions are grouped by the subsystem or pathway that their identifiers have in BiGG, VMH, KEGG or MetaCyc, so a group may be only a fragment of its pathway.
Gene identifiers with a prefix, such as csq:CSCA_0915, appear to be sequence matches in KEGG and can belong to other species.

reaction | equation | compartment | EC | gene rule | PMID
Reduced Ferredoxin:Acetylene Oxidoreductase (Atp-Hydrolysing) | Ethyne + H2O + ATP + H+ + Reducedferredoxin <=> Ethylene + ADP + Phosphate + Oxidizedferredoxin | cytosol | 1.18.6.1 | csq:CSCA_0915 or mvn:Mevan_1152 | -
cis-1,3-Dichloropropene chlorohydrolase | cis-1,3-Dichloropropene + H2O <=> cis-3-Chloro-2-propene-1-ol + H+ + Cl- | cytosol | 3.8.1.5 | dia:Dtpsy_1592 | -
1,2-Dichloroethane halidohydrolase | Dutch liquid + H2O <=> 2-Chloroethanol + H+ + Cl- | cytosol | 3.8.1.5 | dia:Dtpsy_1592 | -
trans-1,3-Dichloropropene chlorohydrolase | trans-1,3-Dichloropropene + H2O <=> trans-3-Chloro-2-propene-1-ol + H+ + Cl- | cytosol | 3.8.1.5 | dia:Dtpsy_1592 | -

Genes: csq:CSCA_0915, mvn:Mevan_1152, dia:Dtpsy_1592